Phenylalanine metabolism in Streptomyces scabiei 87.22
Subsystem of KBase model GCF_000091305.1, a genome-scale metabolic model of Streptomyces scabiei 87.22. It holds 15 reactions and 26 genes.
The model file names no subsystems; reactions are grouped by the subsystem or pathway that their identifiers have in BiGG, VMH, KEGG or MetaCyc, so a group may be only a fragment of its pathway.

reaction | equation | compartment | EC | gene rule | PMID
(2E)-3-(cis-5,6-dihydroxycyclohexa-1,3-dien-1-yl)prop-2-enoate:NAD+ oxidoreductase | NAD + cis-3-(3-Carboxyethenyl)-3,5-cyclohexadiene-1,2-diol <-> NADH + H+ + 2,3-dihydroxicinnamic acid | cytosol | 1.3.1.87 | SCAB_RS00965 | -
2,3-dihydroxycinnamate 1,2-dioxygenase | O2 + 2,3-dihydroxicinnamic acid -> H+ + 2-Hydroxy-6-ketononatrienedioate | cytosol | 1.13.11.16 | SCAB_RS00945 | -
3-(2-hydroxyphenyl)propanoate,NADH2:oxygen oxidoreductase(3-hydroxylating) | NADH + O2 + H+ + Melilotate -> H2O + NAD + 2,3-Dihydroxyphenylpropanoate | cytosol | 1.14.13.4 | SCAB_RS07080 and SCAB_RS43340 | -
2,3-dihydroxypheylpropionate 1,2-dioxygenase | O2 + 2,3-Dihydroxyphenylpropanoate -> H+ + 2-Hydroxy-6-oxonona-2,4-diene-1,9-dioate | cytosol | 1.13.11.16 | SCAB_RS00945 | -
3-(cis-5,6-dihydroxycyclohexa-1,3-dien-1-yl)propanoate:NAD+ oxidoreductase | NAD + cis-3-(3-carboxyethyl)-3,5-cyclohexadiene-1,2-diol <-> NADH + H+ + 2,3-Dihydroxyphenylpropanoate | cytosol | 1.3.1.87 | SCAB_RS00965 | -
3-phenylpropanoate,NADH:oxygen oxidoreductase (2,3-hydroxylating) | NADH + O2 + H+ + Phenylpropanoate -> NAD + cis-3-(3-carboxyethyl)-3,5-cyclohexadiene-1,2-diol | cytosol | 1.14.12.19 | SCAB_RS03300 and SCAB_RS00985 | -
Phenylacetate:CoA ligase | ATP + CoA + PACT -> PPi + AMP + 2 H+ + Phenylacetyl-CoA | cytosol | 6.2.1.30 | SCAB_RS39345 | -
L-phenylalanine carboxy-lyase (phenylethylamine-forming) | L-Phenylalanine + H+ -> CO2 + Phenethylamine | cytosol | 4.1.1.28, 4.1.1.53 | SCAB_RS41865 | -
(S)-3-hydroxyacyl-CoA:NAD+ oxidoreductase | NAD + 4 H+ + (3S)-3-Hydroxyadipyl-CoA <-> NADH + 3-Oxoadipyl-CoA | cytosol | 1.1.1.157, 1.1.1.35 | SCAB_RS13580 and SCAB_RS06345 and SCAB_RS08315 and SCAB_RS38160 and SCAB_RS40140 and SCAB_RS09910 and SCAB_RS41975 and SCAB_RS35455 | -
4-hydroxy-2-oxopentanoate pyruvate-lyase (acetaldehyde-forming) | Pyruvate + Acetaldehyde <-> 4-Hydroxy-2-oxovalerate | cytosol | 4.1.3.39 | SCAB_RS07170 and SCAB_RS00930 and SCAB_RS36795 | -
(2E)-3-(3-hydroxyphenyl)prop-2-enoate,NADH:oxygen oxidoreductase (2-hydroxylating) | NADH + O2 + H+ + 3-Coumaric acid -> H2O + NAD + 2,3-dihydroxicinnamic acid | cytosol | 1.14.13.127 | SCAB_RS07080 and SCAB_RS43340 | -
2-oxopent-4-enoate hydratase | H2O + Oxopent-4-enoate -> 4-Hydroxy-2-oxovalerate | cytosol | 4.2.1.80 | SCAB_RS07180 and SCAB_RS00940 | -
3-(3-hydroxyphenyl)propanoate,NADH:oxygen oxidoreductase (2-hydroxylating) | NADH + O2 + H+ + Dihydro-3-coumaric acid -> H2O + NAD + 2,3-Dihydroxyphenylpropanoate | cytosol | 1.14.13.127 | SCAB_RS07080 and SCAB_RS43340 | -
L-Phenylalanine:2-oxoglutarate aminotransferase | 2-Oxoglutarate + L-Phenylalanine <-> L-Glutamate + Phenylpyruvate | cytosol | 2.6.1.1, 2.6.1.5, 2.6.1.57 | SCAB_RS22035 and SCAB_RS41935 and SCAB_RS32655 | -
Phenylpyruvate:oxygen oxidoreductase (hydroxylating,decarboxylating) | O2 + Phenylpyruvate -> CO2 + 2-Hydroxyphenylacetate | cytosol | 1.13.11.27 | SCAB_RS07450 and SCAB_RS26890 | -

Genes: SCAB_RS00965, SCAB_RS07080, SCAB_RS43340, SCAB_RS00945, SCAB_RS07450, SCAB_RS26890, SCAB_RS03300, SCAB_RS00985, SCAB_RS39345, SCAB_RS41865, SCAB_RS13580, SCAB_RS06345, SCAB_RS08315, SCAB_RS38160, SCAB_RS40140, SCAB_RS09910, SCAB_RS41975, SCAB_RS35455, SCAB_RS07170, SCAB_RS00930, SCAB_RS36795, SCAB_RS07180, SCAB_RS00940, SCAB_RS22035, SCAB_RS41935, SCAB_RS32655